Transport, Outer Membrane Porin in an organism or community that the file does not name
Subsystem of 946 (emmaatlls/git_repository), a genome-scale metabolic model of an organism or community that the file does not name. It holds 9 reactions.
The model file names no subsystems; reactions are grouped by the subsystem or pathway that their identifiers have in BiGG, VMH, KEGG or MetaCyc, so a group may be only a fragment of its pathway.

1. CO2 transport via diffusion (extracellular to periplasm)
   CO2 [extracellular space] <=> CO2 [periplasm]
   Genes: none (spontaneous)

2. H2O transport via diffusion (extracellular to periplasm)
   H2O [extracellular space] <=> H2O [periplasm]
   Genes: none (spontaneous)

3. Methanol transport via diffusion (extracellular to periplasm)
   Methanol [extracellular space] <=> Methanol [periplasm]
   Genes: none (spontaneous)

4. Ammonia transport via diffusion (extracellular to periplasm)
   Ammonium [extracellular space] <=> Ammonium [periplasm]
   Genes: none (spontaneous)

5. Oxygen transport via diffusion (extracellular to periplasm)
   O2 [extracellular space] <=> O2 [periplasm]
   Genes: none (spontaneous)

Boundary reactions, extracellular space, both ways: L-alanine-D-glutamate-meso-2,6-diaminoheptanedioate-D-alanine; D-Alanyl-D-alanine; Hydrogen; Potassium.